Pathway: Monobactam biosynthesis - Bacillus anthracis A0248
KEGG pathway bai00261
Organism: Bacillus anthracis A0248 (Prokaryotes > Bacteria > Bacilli > Bacillus)
Genes are placed on KEGG's reference pathway by orthology. The organism may not use every step.
Class: Metabolism > Biosynthesis of other secondary metabolites

Monobactams are beta-lactam antibiotics containing a monocyclic beta-lactam nucleus, which is structurally different from penicillin and cephalosporin core structures with another fused ring. This diagram shows biosynthesis of nocardicin A, a naturally occurring monobactam, via the pentapeptide formed by condensation of L-4-hydroxyphenylglycine (L-pHPG), L-arginine and L-serine. Other naturally occurring monobactams are also shown but the biosynthetic pathway is not yet fully characterized. Sulfazecin and other 3-aminomonobactamic acid derivatives are derived from serine or threonine, and tabtoxinine-beta-lactam is a phytotoxin. Aztreonam, a synthetic monobactam originally isolated as SQ 26,180 from Chromobacterium violaceum, is the first clinically used monobactam.

## Reactions
  L-4-Hydroxyphenylglycine + L-Arginine + L-Serine => Nocardicin G. 5 ATP + 3 L-4-Hydroxyphenylglycine + L-Arginine + L-Serine + H2O <=> 5 AMP + 5 Diphosphate + Nocardicin G + L-4-Hydroxyphenylglycyl-L-arginine (R10880). Catalysed by MbtH protein: BAA_2431.
  L-Aspartate => 4-Phospho-L-aspartate. ATP + L-Aspartate <=> ADP + 4-Phospho-L-aspartate (R00480, EC 2.7.2.4). Catalysed by aspartate kinase: dapG1 (BAA_1880), dapG2 (BAA_3962).
  Sulfate => Adenylyl sulfate. ATP + Sulfate <=> Diphosphate + Adenylyl sulfate (R00529, EC 2.7.7.4). Catalysed by sulfate adenylyltransferase: sat (BAA_1511).
  Pyruvate + L-Aspartate 4-semialdehyde => (2S,4S)-4-Hydroxy-2,3,4,5-tetrahydrodipicolinate. L-Aspartate 4-semialdehyde + Pyruvate <=> (2S,4S)-4-Hydroxy-2,3,4,5-tetrahydrodipicolinate + H2O (R10147, EC 4.3.3.7). Catalysed by 4-hydroxy-tetrahydrodipicolinate synthase: dapA1 (BAA_2894), dapA2 (BAA_3961).
  (2S,4S)-4-Hydroxy-2,3,4,5-tetrahydrodipicolinate => 2,3,4,5-Tetrahydrodipicolinate. 2,3,4,5-Tetrahydrodipicolinate + NAD+ + H2O <=> (2S,4S)-4-Hydroxy-2,3,4,5-tetrahydrodipicolinate + NADH + H+ (R04198, EC 1.17.1.8). Catalysed by 4-hydroxy-tetrahydrodipicolinate reductase: dapB (BAA_1622).
  (2S,4S)-4-Hydroxy-2,3,4,5-tetrahydrodipicolinate => 2,3,4,5-Tetrahydrodipicolinate. 2,3,4,5-Tetrahydrodipicolinate + NADP+ + H2O <=> (2S,4S)-4-Hydroxy-2,3,4,5-tetrahydrodipicolinate + NADPH + H+ (R04199, EC 1.17.1.8). Catalysed by 4-hydroxy-tetrahydrodipicolinate reductase: dapB.

## Other genes on the map
  asd1 (BAA_2494): aspartate-semialdehyde dehydrogenase [K00133; EC 1.2.1.11]
  asd2 (BAA_3963): aspartate-semialdehyde dehydrogenase [K00133; EC 1.2.1.11]
